# 2-Oxocarboxylic acid metabolism - Schistosoma mansoni
KEGG pathway smm01210
Organism: Schistosoma mansoni (Eukaryotes > Animals > other Protostomes > Flatworms)
Derived from the reference map by orthology, which does not show that the pathway is active here.
Class: Pathway map

Citrate cycle, first carbon oxidation, oxaloacetate => 2-oxoglutarate (module M00010, complete in this genome)
Step 1: Oxaloacetate + Acetyl-CoA => Citrate. Citrate + CoA <=> Acetyl-CoA + H2O + Oxaloacetate (R00351, EC 2.3.3.1). Catalysed by citrate synthase: Smp_204770.
Step 2: Citrate => Isocitrate. Citrate <=> cis-Aconitate + H2O (R01325, EC 4.2.1.3). Catalysed by aconitate hydratase: Smp_063090. Then: Isocitrate <=> cis-Aconitate + H2O (R01900, EC 4.2.1.3). Catalysed by aconitate hydratase: Smp_063090. Alternatively: Citrate <=> Isocitrate (R01324, EC 4.2.1.3). Catalysed by aconitate hydratase: Smp_063090.
Step 3: Isocitrate => 2-Oxoglutarate. Isocitrate + NADP+ <=> Oxalosuccinate + NADPH + H+ (R01899, EC 1.1.1.42). Catalysed by isocitrate dehydrogenase: Smp_163050. Then: Oxalosuccinate <=> 2-Oxoglutarate + CO2 (R00268, EC 1.1.1.42). Catalysed by isocitrate dehydrogenase: Smp_163050. Alternatively: Isocitrate + NADP+ <=> 2-Oxoglutarate + CO2 + NADPH + H+ (R00267, EC 1.1.1.42). Catalysed by isocitrate dehydrogenase: Smp_163050. Alternatively: Isocitrate + NAD+ <=> 2-Oxoglutarate + CO2 + NADH + H+ (R00709, EC 1.1.1.41). Catalysed by isocitrate dehydrogenase (NAD+): Smp_018680, Smp_056200, Smp_196160.

Further reactions
N-Acetylornithine => L-Ornithine. N-Acetylornithine + H2O <=> Acetate + L-Ornithine (R00669, EC 3.5.1.14). Catalysed by aminoacylase: Smp_019630.
2-Oxoglutarate <=> L-Glutamate. L-Alanine + 2-Oxoglutarate <=> Pyruvate + L-Glutamate (R00258, EC 2.6.1.2). Catalysed by alanine transaminase: Smp_007760, Smp_130540.
Links 2-Oxoglutarate + L-Phenylalanine and L-Glutamate + Phenylpyruvate. L-Phenylalanine + 2-Oxoglutarate <=> Phenylpyruvate + L-Glutamate (R00694, EC 2.6.1.1). Catalysed by aspartate aminotransferase, cytoplasmic: Smp_049150; aspartate aminotransferase, mitochondrial: Smp_064380.
Links 2-Oxoglutarate + L-Tyrosine and L-Glutamate + 3-(4-Hydroxyphenyl)pyruvate. L-Tyrosine + 2-Oxoglutarate <=> 3-(4-Hydroxyphenyl)pyruvate + L-Glutamate (R00734, EC 2.6.1.1). Catalysed by aspartate aminotransferase, cytoplasmic: Smp_049150; aspartate aminotransferase, mitochondrial: Smp_064380.
2-Oxoglutarate => Succinyl-CoA. 2-Oxoglutarate + CoA + NAD+ <=> Succinyl-CoA + CO2 + NADH + H+ (R08549, EC 1.2.1.105). Catalysed by 2-oxoglutarate dehydrogenase E1 component: Smp_044970; dihydrolipoyl dehydrogenase: Smp_046740; 2-oxoglutarate dehydrogenase E2 component (dihydrolipoamide succinyltransferase): Smp_104330.
2-Oxoadipate => Glutaryl-CoA. 2-Oxoadipate + CoA + NAD+ <=> Glutaryl-CoA + CO2 + NADH + H+ (R01933, EC 1.2.1.-). Catalysed by dihydrolipoyl dehydrogenase: Smp_046740; 2-oxoglutarate dehydrogenase E2 component (dihydrolipoamide succinyltransferase): Smp_104330.
Pyruvate => Acetyl-CoA. Pyruvate + CoA + NAD+ <=> Acetyl-CoA + CO2 + NADH + H+ (R00209, EC 1.2.1.104). Catalysed by pyruvate dehydrogenase E1 component subunit alpha: Smp_079920; pyruvate dehydrogenase E1 component subunit beta: Smp_002510; dihydrolipoyl dehydrogenase: Smp_046740; pyruvate dehydrogenase E2 component (dihydrolipoyllysine-residue acetyltransferase): Smp_212190.
3-Methyl-2-oxobutanoic acid => 2-Methylpropanoyl-CoA. 3-Methyl-2-oxobutanoic acid + CoA + NAD+ <=> 2-Methylpropanoyl-CoA + CO2 + NADH + H+ (R01210, EC 1.2.1.25). Catalysed by dihydrolipoyl dehydrogenase: Smp_046740.
(S)-3-Methyl-2-oxopentanoic acid => (S)-2-Methylbutanoyl-CoA. (S)-3-Methyl-2-oxopentanoic acid + CoA + NAD+ <=> (S)-2-Methylbutanoyl-CoA + CO2 + NADH + H+ (R03171, EC 1.2.1.25). Catalysed by dihydrolipoyl dehydrogenase: Smp_046740.
Oxaloacetate <=> L-Aspartate. L-Aspartate + 2-Oxoglutarate <=> Oxaloacetate + L-Glutamate (R00355, EC 2.6.1.1). Catalysed by aspartate aminotransferase, cytoplasmic: Smp_049150; aspartate aminotransferase, mitochondrial: Smp_064380.
4-Methyl-2-oxopentanoate => 3-Methylbutanoyl-CoA. 4-Methyl-2-oxopentanoate + CoA + NAD+ <=> 3-Methylbutanoyl-CoA + CO2 + NADH + H+ (R01651, EC 1.2.1.25). Catalysed by dihydrolipoyl dehydrogenase: Smp_046740.

Modules complete in this genome
Citrate cycle, first carbon oxidation, oxaloacetate => 2-oxoglutarate (M00010)
Citrate cycle, second carbon oxidation, 2-oxoglutarate => oxaloacetate (M00011)
Pyruvate oxidation, pyruvate => acetyl-CoA (M00307)
